One subsystem of 1496.2543.PATRIC.KEGGprot.bhi (csbl/cdifficile_diet_interactions), a genome-scale metabolic model of an organism or community that the file does not name: 15 reactions and 27 genes.
The model file names no subsystems; reactions are grouped by the subsystem or pathway that their identifiers have in BiGG, VMH, KEGG or MetaCyc, so a group may be only a fragment of its pathway.
Identifiers like bsaf:BSL056_18985 are KEGG genes, often of other species, which seem to stand in for this genome's matching genes.

1. R05614, EC 2.1.1.64
   2-Octaprenyl-3-methyl-5-hydroxy-6-methoxy-1,4-benzoquinone + S-Adenosyl-L-methionine <-> Ubiquinone-8 + S-Adenosyl-homocysteine + 3 H+  (cytosol)
   Genes: bsaf:BSL056_18985 or abao:BEQ56_10890 or dmz:X794_02625 or caci:CLOAM1842

2. S-Adenosyl-L-Methionine:3-(All-Trans-Octaprenyl)Benzene-1,2-Diol 2-O-Methyltransferase, EC 2.1.1.222
   2-Octaprenyl-6-hydroxyphenol + S-Adenosyl-L-methionine <-> 2-Octaprenyl-6-methoxyphenol + S-Adenosyl-homocysteine + H+  (cytosol)
   Genes: bsaf:BSL056_18985 or abao:BEQ56_10890 or dmz:X794_02625 or caci:CLOAM1842

3. S-Adenosyl-L-Methionine:3-Polyprenylcatechol 1-O-Methyltransferase;, EC 2.1.1.-, 2.1.1.222
   3-Polyprenylcatechol + S-Adenosyl-L-methionine <-> 2-Polyprenyl-6-methoxyphenol + S-Adenosyl-homocysteine + H+  (cytosol)
   Genes: bsaf:BSL056_18985 or abao:BEQ56_10890 or dmz:X794_02625 or caci:CLOAM1842

4. R08781, EC 2.1.1.114, 2.1.1.64
   2-Polyprenyl-3-methyl-5-hydroxy-6-methoxy-1,4-benzoquinone + S-Adenosyl-L-methionine <-> Q + S-Adenosyl-homocysteine  (cytosol)
   Genes: bsaf:BSL056_18985 or abao:BEQ56_10890 or dmz:X794_02625 or caci:CLOAM1842

5. R08774, EC 2.1.1.201
   2-Polyprenyl-6-methoxy-1,4-benzoquinone + S-Adenosyl-L-methionine <-> 2-Polyprenyl-3-methyl-6-methoxy-1,4-benzoquinone + S-Adenosyl-homocysteine + H+  (cytosol)
   Genes: ppac:PAP_00210 or sali:L593_04045 or abat:CFX1CAM_1193

6. S-Adenosyl-L-Methione:Demethylmenaquinone Methyltransferase, EC 2.1.1.163
   2dmmq7 + S-Adenosyl-L-methionine <-> S-Adenosyl-homocysteine + H+ + mql7  (cytosol)
   Genes: ppac:PAP_00210 or sali:L593_04045 or abat:CFX1CAM_1193

7. S-adenosyl-L-methione:demethylmenaquinol methyltransferase, EC 2.1.1.163
   Demethylmenaquinol + S-Adenosyl-L-methionine <-> S-Adenosyl-homocysteine + H+ + Menaquinol  (cytosol)
   Genes: ppac:PAP_00210 or sali:L593_04045 or abat:CFX1CAM_1193

8. Nadh:Menaquinone Oxidoreductase, EC 1.6.5.2
   mql7 + NADH + H+ <-> Menaquinol + NAD  (cytosol)
   Genes: cdf:CD630_08100 or rpj:N234_36945 or mhi:Mhar_2273 or dwd:DSCW_49790 or dto:TOL2_C35980 or cdc:CD196_1330 or bbp:BBPR_1114 or dat:HRM2_16600

9. rxn03397_c, EC 2.1.1.201
   2-Octaprenyl-6-methoxy-1,4-benzoquinone + S-Adenosyl-L-methionine -> 2-Octaprenyl-3-methyl-6-methoxy-1,4-benzoquinone + S-Adenosyl-homocysteine + H+  (cytosol)
   Genes: ppac:PAP_00210 or sali:L593_04045 or abat:CFX1CAM_1193

10. rxn04674, EC 2.1.1.163
   Demethylphylloquinone + S-Adenosyl-L-methionine -> Vitamin K1 + S-Adenosyl-homocysteine + H+  (cytosol)
   Genes: ppac:PAP_00210 or sali:L593_04045 or abat:CFX1CAM_1193

11. Tyrosine Transaminase, EC 2.6.1.1, 2.6.1.5, 2.6.1.57
   L-Tyrosine + 2-Oxoglutarate <-> L-Glutamate + p-hydroxyphenylpyruvate  (cytosol)
   Genes: cdf:CD630_15490 or cdc:CD196_2223 or cdc:CD196_2064 or mdv:C5Q96_00430 or cdf:CD630_01070 or pdc:CDIF630_03092 or cdf:CD630_13390 or tep:TepRe1_2041

12. 4-Hydroxyphenylpyruvate-Dioxygenase-Rxn.E, EC 1.13.11.27
   O2 + p-hydroxyphenylpyruvate -> Homogentisate + CO2  (cytosol)
   Genes: eta:ETA_15010

13. RXN-2562, EC 2.1.1.95
   delta-Tocopherol + S-Adenosyl-L-methionine -> beta-Tocopherol + S-Adenosyl-homocysteine + H+  (cytosol)
   Genes: plp:Ple7327_2620 or syp:SYNPCC7002_A1791

14. S-adenosyl-L-methionine:gamma-tocopherol 5-O-methyltransferase, EC 2.1.1.95
   gamma-Tocopherol + S-Adenosyl-L-methionine -> Vitamin E + S-Adenosyl-homocysteine + H+  (cytosol)
   Genes: plp:Ple7327_2620 or syp:SYNPCC7002_A1791

15. 4-hydroxy-3-polyprenylbenzoate carboxy-lyase, EC 4.1.1.-
   2-Polyprenylphenol + CO2 <-> 4-Hydroxy-3-polyprenylbenzoate + H+  (cytosol)
   Genes: din:Selin_2041

Genes: cdf:CD630_08100, rpj:N234_36945, mhi:Mhar_2273, dwd:DSCW_49790, dto:TOL2_C35980, cdc:CD196_1330, bbp:BBPR_1114, dat:HRM2_16600, bsaf:BSL056_18985, abao:BEQ56_10890, dmz:X794_02625, caci:CLOAM1842, ppac:PAP_00210, sali:L593_04045, abat:CFX1CAM_1193, cdf:CD630_15490, cdc:CD196_2223, cdc:CD196_2064, mdv:C5Q96_00430, cdf:CD630_01070, pdc:CDIF630_03092, cdf:CD630_13390, tep:TepRe1_2041, plp:Ple7327_2620, syp:SYNPCC7002_A1791, din:Selin_2041, eta:ETA_15010

Subsystem: Ubiquinone and other terpenoid-quinone biosynthesis